# Tryptophan metabolism - Erythrobacter sp. BLCC-B19
KEGG pathway erq00380
Organism: Erythrobacter sp. BLCC-B19 (Prokaryotes > Bacteria > Alphaproteobacteria > Erythrobacter)
Derived from the reference map by orthology, which does not show that the pathway is active here.
Class: Metabolism > Amino acid metabolism

## Reactions
- L-Tryptophan => L-Formylkynurenine. L-Tryptophan + Oxygen <=> L-Formylkynurenine (R00678, EC 1.13.11.11). Catalysed by tryptophan 2,3-dioxygenase: PS060_04765.
- 3-Hydroxy-L-kynurenine => 3-Hydroxyanthranilate. 3-Hydroxy-L-kynurenine + H2O <=> 3-Hydroxyanthranilate + L-Alanine (R02668, EC 3.7.1.3). Catalysed by kynureninase: kynU (PS060_04760).
- 3-Hydroxyanthranilate => Cinnavalininate. 2 3-Hydroxyanthranilate + 4 Oxygen <=> Cinnavalininate + 2 Superoxide + 2 Hydrogen peroxide + 2 H+ (R02670, EC 1.11.1.21). Catalysed by catalase-peroxidase: katG (PS060_07900).
- (Indol-3-yl)acetamide => Indole-3-acetate. (Indol-3-yl)acetamide + H2O <=> Indole-3-acetate + Ammonia (R03096, EC 3.5.1.4). Catalysed by amidase: PS060_02190, PS060_12210.
- 3-Indoleacetonitrile => Indole-3-acetate. 3-Indoleacetonitrile + 2 H2O <=> Indole-3-acetate + Ammonia (R03093, EC 3.5.5.1). Catalysed by nitrilase: PS060_12715.
- L-Formylkynurenine => Formylanthranilate. L-Formylkynurenine + H2O <=> Formylanthranilate + L-Alanine (R03936, EC 3.7.1.3). Catalysed by kynureninase: kynU.
- L-Kynurenine => Anthranilate. L-Kynurenine + H2O <=> Anthranilate + L-Alanine (R00987, EC 3.7.1.3). Catalysed by kynureninase: kynU.
- 3-Hydroxykynurenamine => 4,8-Dihydroxyquinoline. 3-Hydroxykynurenamine + Oxygen <=> 4,8-Dihydroxyquinoline + Ammonia + Hydrogen peroxide (R04907, EC 1.4.3.4). Catalysed by monoamine oxidase: PS060_00670.
- 2-Oxoadipate => Glutaryl-CoA. 2-Oxoadipate + CoA + NAD+ <=> Glutaryl-CoA + CO2 + NADH + H+ (R01933, EC 1.2.1.-). Catalysed by dihydrolipoyl dehydrogenase: lpdA (PS060_12225), lpdA (PS060_14060), PS060_15870; 2-oxoglutarate dehydrogenase E2 component (dihydrolipoamide succinyltransferase): odhB (PS060_12230).
- Crotonoyl-CoA => (S)-3-Hydroxybutanoyl-CoA. (S)-3-Hydroxybutanoyl-CoA <=> Crotonoyl-CoA + H2O (R03026, EC 4.2.1.17). Catalysed by enoyl-CoA hydratase: PS060_03450.
- Acetoacetyl-CoA => Acetyl-CoA. 2 Acetyl-CoA <=> CoA + Acetoacetyl-CoA (R00238, EC 2.3.1.9). Catalysed by acetyl-CoA C-acetyltransferase: PS060_06700, PS060_07785, PS060_07790, PS060_14520.
- 5-Hydroxykynurenamine => 4,6-Dihydroxyquinoline. 5-Hydroxykynurenamine + H2O + Oxygen <=> 4,6-Dihydroxyquinoline + Ammonia + Hydrogen peroxide + H2O (R04908, EC 1.4.3.4). Catalysed by monoamine oxidase: PS060_00670.
- Serotonin => 5-Hydroxyindoleacetaldehyde. Serotonin + H2O + Oxygen <=> 5-Hydroxyindoleacetaldehyde + Ammonia + Hydrogen peroxide (R02908, EC 1.4.3.4). Catalysed by monoamine oxidase: PS060_00670.
- Tryptamine => Indole-3-acetaldehyde. Tryptamine + H2O + Oxygen <=> Indole-3-acetaldehyde + Ammonia + Hydrogen peroxide (R02173, EC 1.4.3.4). Catalysed by monoamine oxidase: PS060_00670.

## Compounds on the reference map, across all species
Acetyl-CoA; L-Tryptophan; Anthranilate; 2-Oxoadipate; L-Kynurenine; Indolepyruvate; Acetoacetyl-CoA; Tryptamine; Indole; Glutaryl-CoA; 3-Hydroxyanthranilate; Indole-3-acetaldehyde; 5-Hydroxy-L-tryptophan; Serotonin; Crotonoyl-CoA; Indole-3-acetate; Indole-3-ethanol; N-Acetylserotonin; 7,8-Dihydroxykynurenate; (S)-3-Hydroxybutanoyl-CoA; 7,8-Dihydro-7,8-dihydroxykynurenate; 4-(2-Aminophenyl)-2,4-dioxobutanoate; Melatonin; 4-Hydroxy-2-quinolinecarboxylic acid; 2-Aminophenol; 2-Aminophenoxazin-3-one; N-Acetylisatin; 2-Aminomuconate; N-Acetylindoxyl; Xanthurenic acid; (Indol-3-yl)acetamide; L-Formylkynurenine; 2,3-Dihydroxyindole; Indole-3-acetaldehyde oxime; 3-Indoleacetonitrile; 3-Hydroxy-L-kynurenine; (Indol-3-yl)glycolaldehyde; gamma-Oxalocrotonate; 2-Formylaminobenzaldehyde; Quinolinate; 2-Aminomuconate semialdehyde; 2-Amino-3-carboxymuconate semialdehyde; 5-Hydroxyindoleacetaldehyde; 5-Hydroxyindoleacetate; 3-Hydroxykynurenamine; 4,8-Dihydroxyquinoline; 5-Hydroxykynurenamine; 4,6-Dihydroxyquinoline; Cinnavalininate; 5-(3'-Carboxy-3'-oxopropenyl)-4,6-dihydroxypicolinate; Formyl-N-acetyl-5-methoxykynurenamine; 6-Hydroxymelatonin; 3-Methylindolepyruvate; 4-(2-Amino-3-hydroxyphenyl)-2,4-dioxobutanoate; 5-Hydroxyindolepyruvate; Formyl-5-hydroxykynurenamine; 5-Hydroxy-N-formylkynurenine; 5-Hydroxykynurenine; 4-(2-Amino-5-hydroxyphenyl)-2,4-dioxobutanoate; Formylanthranilate; 5-(2'-Formylethyl)-4,6-dihydroxypicolinate; 5-(2'-Carboxyethyl)-4,6-dihydroxypicolinate; 5-(3'-Carboxy-3'-oxopropyl)-4,6-dihydroxypicolinate; Indoxyl; 5-Methoxytryptamine; 5-Methoxyindoleacetate; 6-Hydroxykynurenate; 8-Methoxykynurenate; 3-Methoxyanthranilate; 5-Hydroxyindoleacetylglycine; 3-Methyldioxyindole; 2-Formaminobenzoylacetate; Glucobrassicin; N-Methylserotonin; N-Methyltryptamine; Skatole; Picolinic acid; Indolylmethylthiohydroximate; Indolylmethyl-desulfoglucosinolate; S-(Indolylmethylthiohydroximoyl)-L-cysteine; N-Hydroxyl-tryptamine; (R)-(Indol-3-yl)lactate; 2-Oxoindole-3-acetate; Didemethylasterriquinone D

## Related pathways
- Glycolysis / Gluconeogenesis; Benzoate degradation; Phenylalanine, tyrosine and tryptophan biosynthesis; Aminobenzoate degradation; Nicotinate and nicotinamide metabolism
